# Terpenoid backbone biosynthesis - Salmonella enterica subsp. enterica serovar Enteritidis OLF-SE1-1019-1
KEGG pathway senl00900
Organism: Salmonella enterica subsp. enterica serovar Enteritidis OLF-SE1-1019-1 (Prokaryotes > Bacteria > Enterobacteria > Salmonella)
The steps and any description are KEGG's general ones. This genome's genes are matched to them by orthology.
Class: Metabolism > Metabolism of terpenoids and polyketides

C5 isoprenoid biosynthesis, non-mevalonate pathway (module M00096, complete in this genome):
1. D-Glyceraldehyde 3-phosphate + Pyruvate <=> 1-Deoxy-D-xylulose 5-phosphate. Pyruvate + D-Glyceraldehyde 3-phosphate <=> 1-Deoxy-D-xylulose 5-phosphate + CO2 (R05636, EC 2.2.1.7). Catalysed by 1-deoxy-D-xylulose-5-phosphate synthase: IY59_02110.
2. 1-Deoxy-D-xylulose 5-phosphate => 2-C-Methyl-D-erythritol 4-phosphate. 2-C-Methyl-D-erythritol 4-phosphate + NADP+ <=> 1-Deoxy-D-xylulose 5-phosphate + NADPH + H+ (R05688, EC 1.1.1.267). Catalysed by 1-deoxy-D-xylulose-5-phosphate reductoisomerase: IY59_01150.
3. 2-C-Methyl-D-erythritol 4-phosphate => 4-(Cytidine 5'-diphospho)-2-C-methyl-D-erythritol. 2-C-Methyl-D-erythritol 4-phosphate + CTP <=> 4-(Cytidine 5'-diphospho)-2-C-methyl-D-erythritol + Diphosphate (R05633, EC 2.7.7.60). Catalysed by 2-C-methyl-D-erythritol 4-phosphate cytidylyltransferase: IY59_14670.
4. 4-(Cytidine 5'-diphospho)-2-C-methyl-D-erythritol => 2-Phospho-4-(cytidine 5'-diphospho)-2-C-methyl-D-erythritol. 4-(Cytidine 5'-diphospho)-2-C-methyl-D-erythritol + ATP <=> 2-Phospho-4-(cytidine 5'-diphospho)-2-C-methyl-D-erythritol + ADP (R05634, EC 2.7.1.148). Catalysed by 4-diphosphocytidyl-2-C-methyl-D-erythritol kinase: IY59_06635.
5. 2-Phospho-4-(cytidine 5'-diphospho)-2-C-methyl-D-erythritol => 2-C-Methyl-D-erythritol 2,4-cyclodiphosphate. 2-Phospho-4-(cytidine 5'-diphospho)-2-C-methyl-D-erythritol <=> 2-C-Methyl-D-erythritol 2,4-cyclodiphosphate + CMP (R05637, EC 4.6.1.12). Catalysed by 2-C-methyl-D-erythritol 2,4-cyclodiphosphate synthase: ispF (IY59_14665).
6. 2-C-Methyl-D-erythritol 2,4-cyclodiphosphate => 1-Hydroxy-2-methyl-2-butenyl 4-diphosphate. 2-C-Methyl-D-erythritol 2,4-cyclodiphosphate + 2 Reduced ferredoxin <=> 1-Hydroxy-2-methyl-2-butenyl 4-diphosphate + H2O + 2 Oxidized ferredoxin (R08689, EC 1.17.7.1). Catalysed by (E)-4-hydroxy-3-methylbut-2-enyl-diphosphate synthase: IY59_13035. Alternatively: 1-Hydroxy-2-methyl-2-butenyl 4-diphosphate + H2O + Oxidized flavodoxin <=> 2-C-Methyl-D-erythritol 2,4-cyclodiphosphate + Reduced flavodoxin (R10859, EC 1.17.7.3). Catalysed by (E)-4-hydroxy-3-methylbut-2-enyl-diphosphate synthase: IY59_13035.
7. 1-Hydroxy-2-methyl-2-butenyl 4-diphosphate => Isopentenyl diphosphate. 1-Hydroxy-2-methyl-2-butenyl 4-diphosphate + 2 Reduced ferredoxin + 2 H+ <=> Isopentenyl diphosphate + 2 Oxidized ferredoxin + H2O (R05884, EC 1.17.7.4). Catalysed by 4-hydroxy-3-methylbut-2-en-1-yl diphosphate reductase: ispH (IY59_00255).
8. Isopentenyl diphosphate <=> Dimethylallyl diphosphate (R01123, EC 5.3.3.2). Catalysed by isopentenyl-diphosphate Delta-isomerase: IY59_15250.

C10-C20 isoprenoid biosynthesis, bacteria (module M00364, complete in this genome):
1. Dimethylallyl diphosphate + Isopentenyl diphosphate => Geranyl diphosphate. Dimethylallyl diphosphate + Isopentenyl diphosphate <=> Diphosphate + Geranyl diphosphate (R01658, EC 2.5.1.1). Catalysed by farnesyl diphosphate synthase: IY59_02115.
2. Geranyl diphosphate + Isopentenyl diphosphate => trans,trans-Farnesyl diphosphate. Geranyl diphosphate + Isopentenyl diphosphate <=> Diphosphate + trans,trans-Farnesyl diphosphate (R02003, EC 2.5.1.10). Catalysed by farnesyl diphosphate synthase: IY59_02115.
3. trans,trans-Farnesyl diphosphate + Isopentenyl diphosphate => Geranylgeranyl diphosphate. Reaction R02061. No gene is listed for this step.

Further reactions:
- Acetyl-CoA <=> Acetoacetyl-CoA. 2 Acetyl-CoA <=> CoA + Acetoacetyl-CoA (R00238, EC 2.3.1.9). Catalysed by acetyl-CoA C-acetyltransferase: IY59_15145.
- trans-Anhydromevalonate 5-phosphate => Isopentenyl phosphate. trans-Anhydromevalonate 5-phosphate <=> Isopentenyl phosphate + CO2 (R12895, EC 4.1.1.126). Catalysed by flavin prenyltransferase: IY59_12160, IY59_14625.
- 1-Hydroxy-2-methyl-2-butenyl 4-diphosphate => Dimethylallyl diphosphate. Dimethylallyl diphosphate + 2 Oxidized ferredoxin + H2O <=> 1-Hydroxy-2-methyl-2-butenyl 4-diphosphate + 2 Reduced ferredoxin + 2 H+ (R08210, EC 1.17.7.4). Catalysed by 4-hydroxy-3-methylbut-2-en-1-yl diphosphate reductase: ispH.
- trans,trans-Farnesyl diphosphate => di-trans,poly-cis-Undecaprenyl diphosphate. trans,trans-Farnesyl diphosphate + 8 Isopentenyl diphosphate <=> di-trans,poly-cis-Undecaprenyl diphosphate + 8 Diphosphate (R06447, EC 2.5.1.31). Catalysed by undecaprenyl diphosphate synthase: IY59_01155.
- trans,trans-Farnesyl diphosphate => all-trans-Octaprenyl diphosphate. trans,trans-Farnesyl diphosphate + 5 Isopentenyl diphosphate <=> all-trans-Octaprenyl diphosphate + 5 Diphosphate (R09248, EC 2.5.1.90). Catalysed by octaprenyl-diphosphate synthase: IY59_16590.

Modules complete in this genome:
- C10-C20 isoprenoid biosynthesis, bacteria (M00364)
- C5 isoprenoid biosynthesis, non-mevalonate pathway (M00096)
